One subsystem of Path2Models BMID000000141537, a genome-scale metabolic model of Penicillium chrysogenum (strain ATCC 28089 / DSM 1075 / Wisconsin 54-1255): 2 reactions and 1 gene.
The model assigns no subsystems; reactions are grouped by the KEGG pathway of their KEGG reaction, so a group may be only a fragment of its pathway. Arrows are two-way because the pipeline did not curate directions.

reaction | equation | compartment | EC | gene rule | PMID
(N-Acetylneuraminyl)-galactosylglucosylceramide N-acetylgalactosaminyltransferase | H(+) + UDP + beta-D-GalNAc-(1->4)-[alpha-Neu5Ac-(2->3)]-beta-D-Gal-(1->4)-beta-D-Glc-(1<->1')-Cer <=> UDP-N-acetyl-alpha-D-galactosamine + alpha-N-acetylneuraminyl-(2->3)-alpha-D-galactosyl-(1->4)-beta-D-glucosyl-(1<->1)-ceramide | intracellular | 2.4.1.165, 2.4.1.92 | Pc20g10360 | -
N-Acetyl-D-galactosaminyl-(N-acetylneuraminyl)-D-galactosyl-D- glucosylceramide N-acetylhexosaminohydrolase | H2O + beta-D-GalNAc-(1->4)-[alpha-Neu5Ac-(2->3)]-beta-D-Gal-(1->4)-beta-D-Glc-(1<->1')-Cer <=> N-acetyl-D-galactosamine + alpha-N-acetylneuraminyl-(2->3)-alpha-D-galactosyl-(1->4)-beta-D-glucosyl-(1<->1)-ceramide | intracellular | 3.2.1.52 | Pc20g10360 | -

Subsystem: Glycosphingolipid biosynthesis - ganglio series